Folate biosynthesis in Johnsonella ignava
Subsystem of 43995.0 (lanl/friendlyNets), a genome-scale metabolic model of Johnsonella ignava. It holds 3 reactions and 2 genes.
The model file names no subsystems; reactions are grouped by the subsystem or pathway that their identifiers have in BiGG, VMH, KEGG or MetaCyc, so a group may be only a fragment of its pathway.

- 2,5-Diamino-6-(5'-triphosphoryl-3',4'-trihydroxy-2'-oxopentyl)- amino-4-oxopyrimidine -> 7,8-Dihydroneopterin 3'-triphosphate + H2O in the cytosol. 2-Amino-4-hydroxy-6-(erythro-1,2,3-trihydroxypropyl) dihydropteridine triphosphate hydrolase (EC 3.5.4.16), encoded by EHI55022.1.
- Dihydropteroate + ATP + L-Glutamate -> ADP + Phosphate + H+ + Dihydrofolate in the cytosol. 7,8-dihydropteroate:L-glutamate ligase (ADP-forming) (EC 6.3.2.12, 6.3.2.17), encoded by EHI55428.1 and EHI55428.1.
- ATP + L-Glutamate + Tetrahydrofolate -> THF-L-glutamate + ADP + Phosphate + H+ in the cytosol. Tetrahydrofolate:L-glutamate gamma-ligase (ADP-forming) (EC 6.3.2.17), encoded by EHI55428.1.